One subsystem of AGORA2 Clostridium sp HGF2, a genome-scale metabolic model of Clostridium sp HGF2, version 2.01: 117 reactions and 251 genes.

1. Acetaldehyde Reversible Transport
   Acetaldehyde [extracellular space] <-> Acetaldehyde [cytosol]
   MetaNetX MNXR95212

2. N-Acetyl-D-glucosamine transport via PEP:Pyr PTS, EC 2.7.1.69
   N-acetyl-D-glucosamine [extracellular space] + Phosphoenolpyruvate [cytosol] -> N-acetyl-D-glucosamine 6-phosphate(2-) [cytosol] + Pyruvate [cytosol]
   Genes: unknown genes and HMPREF9406_RS07360
   MetaNetX MNXR81468

3. acetate transporter
   Acetate [extracellular space] <-> Acetate [cytosol]

4. Adenosylcobalamin transport via ABC system
   Adenosylcobalamin [extracellular space] + ATP [cytosol] + H2O [cytosol] -> Adenosylcobalamin [cytosol] + ADP [cytosol] + H+ [cytosol] + phosphate [cytosol]
   Genes: HMPREF9406_RS08535 and unknown genes
   MetaNetX MNXR79875

5. L-alanyl-L-aspartate transport via ABC system
   L-alanyl-L-aspartate [extracellular space] + ATP [cytosol] + H2O [cytosol] -> ADP [cytosol] + L-alanyl-L-aspartate [cytosol] + H+ [cytosol] + phosphate [cytosol]
   Genes: (HMPREF9406_RS05410 or HMPREF9406_RS07370) or (HMPREF9406_RS07380 or HMPREF9406_RS05420) or (HMPREF9406_RS07375 or HMPREF9406_RS05415) or HMPREF9406_RS07390 or HMPREF9406_RS05350
   MetaNetX MNXR66728

6. L-alanyl-L-glutamine transport via ABC system
   L-alanyl-L-glutamine [extracellular space] + ATP [cytosol] + H2O [cytosol] -> ADP [cytosol] + L-alanyl-L-glutamine [cytosol] + H+ [cytosol] + phosphate [cytosol]
   Genes: (HMPREF9406_RS07370 or HMPREF9406_RS05410) or (HMPREF9406_RS05420 or HMPREF9406_RS07380) or (HMPREF9406_RS07375 or HMPREF9406_RS05415) or HMPREF9406_RS07390 or HMPREF9406_RS05350
   MetaNetX MNXR66733

7. L-alanyl-L-glutamate transport via ABC system
   L-alanyl-L-glutamate [extracellular space] + ATP [cytosol] + H2O [cytosol] -> ADP [cytosol] + L-alanyl-L-glutamate [cytosol] + H+ [cytosol] + phosphate [cytosol]
   Genes: (HMPREF9406_RS05410 or HMPREF9406_RS07370) or (HMPREF9406_RS05420 or HMPREF9406_RS07380) or (HMPREF9406_RS05415 or HMPREF9406_RS07375) or HMPREF9406_RS07390 or HMPREF9406_RS05350
   MetaNetX MNXR27782

8. L-alanylglycine transport via ABC system
   L-alanylglycine [extracellular space] + ATP [cytosol] + H2O [cytosol] -> ADP [cytosol] + L-alanylglycine [cytosol] + H+ [cytosol] + phosphate [cytosol]
   Genes: (HMPREF9406_RS07370 or HMPREF9406_RS05410) or (HMPREF9406_RS07380 or HMPREF9406_RS05420) or (HMPREF9406_RS05415 or HMPREF9406_RS07375) or HMPREF9406_RS07390 or HMPREF9406_RS05350
   MetaNetX MNXR66734

9. L-alanyl-L-histidine transport via ABC system
   L-alanyl-L-histidine [extracellular space] + ATP [cytosol] + H2O [cytosol] -> ADP [cytosol] + L-alanyl-L-histidine [cytosol] + H+ [cytosol] + phosphate [cytosol]
   Genes: (HMPREF9406_RS07370 or HMPREF9406_RS05410) or (HMPREF9406_RS07380 or HMPREF9406_RS05420) or (HMPREF9406_RS07375 or HMPREF9406_RS05415) or HMPREF9406_RS07390 or HMPREF9406_RS05350
   MetaNetX MNXR66735

10. L-alanyl-L-leucine transport via ABC system
   L-alanyl-L-leucine [extracellular space] + ATP [cytosol] + H2O [cytosol] -> ADP [cytosol] + L-alanyl-L-leucine [cytosol] + H+ [cytosol] + phosphate [cytosol]
   Genes: (HMPREF9406_RS07370 or HMPREF9406_RS05410) or (HMPREF9406_RS05420 or HMPREF9406_RS07380) or (HMPREF9406_RS07375 or HMPREF9406_RS05415) or HMPREF9406_RS07390 or HMPREF9406_RS05350
   MetaNetX MNXR66736

11. L-alanyl-L-threonine transport via ABC system
   L-alanyl-L-threonine [extracellular space] + ATP [cytosol] + H2O [cytosol] -> ADP [cytosol] + L-alanyl-L-threonine [cytosol] + H+ [cytosol] + phosphate [cytosol]
   Genes: (HMPREF9406_RS05410 or HMPREF9406_RS07370) or (HMPREF9406_RS07380 or HMPREF9406_RS05420) or (HMPREF9406_RS07375 or HMPREF9406_RS05415) or HMPREF9406_RS07390 or HMPREF9406_RS05350
   MetaNetX MNXR79909

12. Alanine-Sodium symporter
   L-alanine [extracellular space] + Sodium [extracellular space] <-> L-alanine [cytosol] + Sodium [cytosol]
   Genes: HMPREF9406_RS16520
   MetaNetX MNXR637

13. arbutin transport via PEP:Pyr PTS
   Arbutin [extracellular space] + Phosphoenolpyruvate [cytosol] -> Arbutin 6-phosphate [cytosol] + Pyruvate [cytosol]
   Genes: (HMPREF9406_RS00720 or HMPREF9406_RS08615 or HMPREF9406_RS10825 or HMPREF9406_RS00445) and (HMPREF9406_RS00720 or HMPREF9406_RS08615 or HMPREF9406_RS10825 or HMPREF9406_RS00445) and unknown gene and (HMPREF9406_RS00720 or HMPREF9406_RS08615 or HMPREF9406_RS10825 or HMPREF9406_RS00445) and HMPREF9406_RS07360
   MetaNetX MNXR27756

14. L-arabinose transport via ABC system, EC 3.6.3.17
   L-arabinose [extracellular space] + ATP [cytosol] + H2O [cytosol] -> ADP [cytosol] + L-arabinose [cytosol] + H+ [cytosol] + phosphate [cytosol]
   Genes: unknown genes and HMPREF9406_RS09890) or (HMPREF9406_RS13895 or HMPREF9406_RS14190)
   MetaNetX MNXR774

15. Biotin transport via ABC system
   ATP [cytosol] + Biotin [extracellular space] + H2O [cytosol] -> ADP [cytosol] + Biotin [cytosol] + H+ [cytosol] + phosphate [cytosol]
   Genes: HMPREF9406_RS07510
   MetaNetX MNXR27598

16. Butyrate Transport via Proton Symport, Reversible
   Butyrate [extracellular space] + H+ [extracellular space] <-> Butyrate [cytosol] + H+ [cytosol]
   MetaNetX MNXR96353

17. Calcium transport via proton antiport, irreversible
   calcium(2+) [extracellular space] + H+ [cytosol] -> calcium(2+) [cytosol] + H+ [extracellular space]
   MetaNetX MNXR1036

18. Cob(1)alamin transport via ABC system, EC 3.6.3.33
   ATP [cytosol] + Cob(I)alamin [extracellular space] + H2O [cytosol] -> ADP [cytosol] + Cob(I)alamin [cytosol] + H+ [cytosol] + phosphate [cytosol]
   Genes: unknown genes and HMPREF9406_RS08535
   MetaNetX MNXR81871

19. Cob(II)alamin transport via ABC system
   ATP [cytosol] + Cob(II)alamin [extracellular space] + H2O [cytosol] -> ADP [cytosol] + Cob(II)alamin [cytosol] + H+ [cytosol] + phosphate [cytosol]
   Genes: unknown genes and HMPREF9406_RS08535
   MetaNetX MNXR79901

20. cadmium transport out via ABC system, EC 3.6.3.3, 3.6.3.46
   ATP [cytosol] + Cadmium [cytosol] + H2O [cytosol] -> ADP [cytosol] + Cadmium [extracellular space] + H+ [cytosol] + phosphate [cytosol]
   Genes: HMPREF9406_RS06955 or HMPREF9406_RS14055
   MetaNetX MNXR19981

21. cellobiose transport via PEPPyr PTS
   cellobiose [extracellular space] + Phosphoenolpyruvate [cytosol] -> 6-Phospho-beta-D-glucosyl-(1,4)-D-glucose [cytosol] + Pyruvate [cytosol]
   Genes: ((HMPREF9406_RS05365 or HMPREF9406_RS04290 or HMPREF9406_RS11400 or HMPREF9406_RS08670 or HMPREF9406_RS07950 or HMPREF9406_RS17285 or HMPREF9406_RS08770 or HMPREF9406_RS13145 or HMPREF9406_RS04950 or HMPREF9406_RS15500 or HMPREF9406_RS08725 or HMPREF9406_RS15115 or HMPREF9406_RS18210 or HMPREF9406_RS17995 or HMPREF9406_RS12980) and (HMPREF9406_RS16555 or HMPREF9406_RS12655 or HMPREF9406_RS08720 or HMPREF9406_RS15505 or HMPREF9406_RS18215 or HMPREF9406_RS04305 or HMPREF9406_RS05360 or HMPREF9406_RS04280 or HMPREF9406_RS08760 or HMPREF9406_RS17295 or HMPREF9406_RS04945 or HMPREF9406_RS08805 or HMPREF9406_RS12975 or HMPREF9406_RS18000 or HMPREF9406_RS07955)) or (HMPREF9406_RS07945 or HMPREF9406_RS08775 or HMPREF9406_RS08810 or HMPREF9406_RS04955 or HMPREF9406_RS17990 or HMPREF9406_RS11395 or HMPREF9406_RS15120 or HMPREF9406_RS17290 or HMPREF9406_RS04295 or HMPREF9406_RS16545 or HMPREF9406_RS08730 or HMPREF9406_RS12985 or HMPREF9406_RS15495)
   MetaNetX MNXR66727

22. L-cysteinylglycine transport via ABC system
   ATP [cytosol] + L-cysteinylglycine [extracellular space] + H2O [cytosol] -> ADP [cytosol] + L-cysteinylglycine [cytosol] + H+ [cytosol] + phosphate [cytosol]
   Genes: (HMPREF9406_RS05410 or HMPREF9406_RS07370) or (HMPREF9406_RS07380 or HMPREF9406_RS05420) or (HMPREF9406_RS05415 or HMPREF9406_RS07375) or HMPREF9406_RS07390 or HMPREF9406_RS05350
   MetaNetX MNXR1130

23. CO2 Transporter via Diffusion
   CO2 [extracellular space] <-> CO2 [cytosol]
   MetaNetX MNXR96810

24. cobalt transport in/out via permease (no H+)
   Co2+ [cytosol] <-> Co2+ [extracellular space]
   Genes: HMPREF9406_RS02465
   MetaNetX MNXR82021

25. chromate transport out via proton antiport
   chromate [cytosol] + H+ [extracellular space] <-> chromate [extracellular space] + H+ [cytosol]
   Genes: HMPREF9406_RS03915 or HMPREF9406_RS12765 or HMPREF9406_RS11260 or HMPREF9406_RS12760 or HMPREF9406_RS03920
   MetaNetX MNXR79905

26. M-diaminopimelic acid ABC transport
   meso-2,6-Diaminoheptanedioate [extracellular space] + ATP [cytosol] + H2O [cytosol] -> meso-2,6-Diaminoheptanedioate [cytosol] + ADP [cytosol] + H+ [cytosol] + phosphate [cytosol]
   MetaNetX MNXR1433

27. Gemcitabine (2,2-difluorodeoxycytidine) Purine nucleoside ABC transporter
   ATP [cytosol] + Gemcitabine [extracellular space] + H2O [cytosol] -> ADP [cytosol] + Gemcitabine [cytosol] + H+ [cytosol] + phosphate [cytosol]

28. 2,2-Difluorodeoxyuridine export
   2,2-Difluorodeoxyuridine [cytosol] -> 2,2-Difluorodeoxyuridine [extracellular space]

29. Deoxyribose transport via ABC system
   ATP [cytosol] + 2-deoxy-D-ribose [extracellular space] + H2O [cytosol] -> ADP [cytosol] + 2-deoxy-D-ribose [cytosol] + H+ [cytosol] + phosphate [cytosol]
   Genes: unknown genes and HMPREF9406_RS18785
   MetaNetX MNXR53371

30. D-Lactate Transport via Proton Symport
   H+ [extracellular space] + D-lactate [extracellular space] <-> H+ [cytosol] + D-lactate [cytosol]
   MetaNetX MNXR97838

31. ethanol reversible transport via proton symport
   Ethanol [extracellular space] + H+ [extracellular space] <-> Ethanol [cytosol] + H+ [cytosol]

32. iron (II) transport via ABC system
   ATP [cytosol] + Fe2+ [extracellular space] + H2O [cytosol] -> ADP [cytosol] + Fe2+ [cytosol] + H+ [cytosol] + phosphate [cytosol]
   Genes: HMPREF9406_RS03530 or HMPREF9406_RS03155 or HMPREF9406_RS03840 or HMPREF9406_RS02125
   MetaNetX MNXR2211

33. iron (III) transport via ABC system, EC 3.6.3.30
   ATP [cytosol] + Fe3+ [extracellular space] + H2O [cytosol] -> ADP [cytosol] + Fe3+ [cytosol] + H+ [cytosol] + phosphate [cytosol]
   MetaNetX MNXR2227

34. Folate Transport via Proton Symport
   Folate [extracellular space] + H+ [extracellular space] <-> Folate [cytosol] + H+ [cytosol]
   MetaNetX MNXR99612

35. formate transport via diffusion
   Formate [extracellular space] <-> Formate [cytosol]

36. D-fructose transport via PEP:Pyr PTS
   D-Fructose [extracellular space] + Phosphoenolpyruvate [cytosol] -> D-Fructose 1-phosphate [cytosol] + Pyruvate [cytosol]
   Genes: (HMPREF9406_RS08055 or HMPREF9406_RS05340 or HMPREF9406_RS08060 or HMPREF9406_RS13120 or HMPREF9406_RS12235 or HMPREF9406_RS05000 or HMPREF9406_RS17700) and unknown gene and (HMPREF9406_RS10485 or HMPREF9406_RS17700 or HMPREF9406_RS13115 or HMPREF9406_RS12240 or HMPREF9406_RS05335 or HMPREF9406_RS05330 or HMPREF9406_RS04990 or HMPREF9406_RS08055 or HMPREF9406_RS08060 or HMPREF9406_RS04995) and HMPREF9406_RS07360 and (HMPREF9406_RS17700 or HMPREF9406_RS12240 or HMPREF9406_RS08055 or HMPREF9406_RS08060 or HMPREF9406_RS05330 or HMPREF9406_RS04990)
   MetaNetX MNXR82881

37. fumarate reversible transport via symport
   Fumarate [extracellular space] + H+ [extracellular space] <-> Fumarate [cytosol] + H+ [cytosol]
   Genes: HMPREF9406_RS16985
   MetaNetX MNXR2345

38. Galactitol transport via PEP:Pyr PTS
   galactitol [extracellular space] + Phosphoenolpyruvate [cytosol] -> Galactitol 1-phosphate [cytosol] + Pyruvate [cytosol]
   Genes: (HMPREF9406_RS09015 or HMPREF9406_RS04815 or HMPREF9406_RS09420) and (HMPREF9406_RS09005 or HMPREF9406_RS09010 or HMPREF9406_RS09425 or HMPREF9406_RS07880) and unknown gene and (HMPREF9406_RS12720 or HMPREF9406_RS07875 or HMPREF9406_RS04805 or HMPREF9406_RS09430 or HMPREF9406_RS09000) and HMPREF9406_RS07360
   MetaNetX MNXR2532

39. D-glucosamine transport via PEP:Pyr PTS
   D-Glucosamine [extracellular space] + Phosphoenolpyruvate [cytosol] -> D-Glucosamine 6-phosphate [cytosol] + Pyruvate [cytosol]
   Genes: HMPREF9406_RS07360 and unknown gene
   MetaNetX MNXR2545

40. D-glucose transport via ABC system, EC 3.6.3.17
   ATP [cytosol] + D-glucose [extracellular space] + H2O [cytosol] -> ADP [cytosol] + D-glucose [cytosol] + H+ [cytosol] + phosphate [cytosol]
   Genes: unknown genes and HMPREF9406_RS09890) or (HMPREF9406_RS14190 or HMPREF9406_RS13895)
   MetaNetX MNXR93922

41. D-glucose transport via PEP:Pyr PTS
   D-glucose [extracellular space] + Phosphoenolpyruvate [cytosol] -> D-Glucose 6-phosphate [cytosol] + Pyruvate [cytosol]
   Genes: ((HMPREF9406_RS17330 or HMPREF9406_RS04225 or HMPREF9406_RS03505) and HMPREF9406_RS03505 and HMPREF9406_RS03505) or (HMPREF9406_RS07360 and (HMPREF9406_RS17330 or HMPREF9406_RS04225 or HMPREF9406_RS03505) and HMPREF9406_RS03505 and HMPREF9406_RS03505 and unknown gene) or ((HMPREF9406_RS17320 or HMPREF9406_RS11980) and (HMPREF9406_RS17320 or HMPREF9406_RS11980))
   MetaNetX MNXR93928

42. L-glutamine transport via ABC system, EC 3.6.3.21
   ATP [cytosol] + L-glutamine [extracellular space] + H2O [cytosol] -> ADP [cytosol] + L-glutamine [cytosol] + H+ [cytosol] + phosphate [cytosol]
   Genes: unknown gene and HMPREF9406_RS03480 and unknown gene
   MetaNetX MNXR2704

43. Glycyl-L-asparagine transport via ABC system
   ATP [cytosol] + Glycyl-L-asparagine [extracellular space] + H2O [cytosol] -> ADP [cytosol] + Glycyl-L-asparagine [cytosol] + H+ [cytosol] + phosphate [cytosol]
   Genes: (HMPREF9406_RS07370 or HMPREF9406_RS05410) or (HMPREF9406_RS07380 or HMPREF9406_RS05420) or (HMPREF9406_RS07375 or HMPREF9406_RS05415) or HMPREF9406_RS07390 or HMPREF9406_RS05350
   MetaNetX MNXR66738

44. Glycyl-L-aspartate transport via ABC system
   ATP [cytosol] + Glycyl-L-aspartate [extracellular space] + H2O [cytosol] -> ADP [cytosol] + Glycyl-L-aspartate [cytosol] + H+ [cytosol] + phosphate [cytosol]
   Genes: (HMPREF9406_RS05410 or HMPREF9406_RS07370) or (HMPREF9406_RS07380 or HMPREF9406_RS05420) or (HMPREF9406_RS05415 or HMPREF9406_RS07375) or HMPREF9406_RS07390 or HMPREF9406_RS05350
   MetaNetX MNXR66732

45. Glycine betaine transport via ABC system
   ATP [cytosol] + glycine betaine [extracellular space] + H2O [cytosol] -> ADP [cytosol] + glycine betaine [cytosol] + H+ [cytosol] + phosphate [cytosol]
   Genes: (HMPREF9406_RS16365 or HMPREF9406_RS13210 or HMPREF9406_RS02975) or HMPREF9406_RS02970
   MetaNetX MNXR2744

46. sn-Glycerol 3-phosphate transport via ABC system, EC 3.6.3.20
   ATP [cytosol] + Glycerol 3-phosphate [extracellular space] + H2O [cytosol] -> ADP [cytosol] + Glycerol 3-phosphate [cytosol] + H+ [cytosol] + phosphate [cytosol]
   Genes: HMPREF9406_RS14315 or HMPREF9406_RS13390
   MetaNetX MNXR2750

47. Gly-Cys ABC transporter
   ATP [cytosol] + Gly-Cys [extracellular space] + H2O [cytosol] -> ADP [cytosol] + Gly-Cys [cytosol] + H+ [cytosol] + phosphate [cytosol]
   Genes: (HMPREF9406_RS05410 or HMPREF9406_RS07370) or (HMPREF9406_RS05420 or HMPREF9406_RS07380) or (HMPREF9406_RS05415 or HMPREF9406_RS07375) or HMPREF9406_RS07390 or HMPREF9406_RS05350
   MetaNetX MNXR29608

48. Glycyl-L-glutamine transport via ABC system
   ATP [cytosol] + Glycyl-L-glutamine [extracellular space] + H2O [cytosol] -> ADP [cytosol] + Glycyl-L-glutamine [cytosol] + H+ [cytosol] + phosphate [cytosol]
   Genes: (HMPREF9406_RS05410 or HMPREF9406_RS07370) or (HMPREF9406_RS07380 or HMPREF9406_RS05420) or (HMPREF9406_RS05415 or HMPREF9406_RS07375) or HMPREF9406_RS07390 or HMPREF9406_RS05350
   MetaNetX MNXR66739

49. Glycyl-L-glutamate transport via ABC system
   ATP [cytosol] + Glycyl-L-glutamate [extracellular space] + H2O [cytosol] -> ADP [cytosol] + Glycyl-L-glutamate [cytosol] + H+ [cytosol] + phosphate [cytosol]
   Genes: (HMPREF9406_RS07370 or HMPREF9406_RS05410) or (HMPREF9406_RS05420 or HMPREF9406_RS07380) or (HMPREF9406_RS05415 or HMPREF9406_RS07375) or HMPREF9406_RS07390 or HMPREF9406_RS05350
   MetaNetX MNXR66729

50. Transport of Glycylleucine by the Apical Pept1 Amino Acid Transporters
   Glycylleucine [extracellular space] + H+ [extracellular space] -> Glycylleucine [cytosol] + H+ [cytosol]
   Genes: (HMPREF9406_RS05410 or HMPREF9406_RS07370) or (HMPREF9406_RS07380 or HMPREF9406_RS05420) or (HMPREF9406_RS07375 or HMPREF9406_RS05415) or HMPREF9406_RS07390 or HMPREF9406_RS05350
   MetaNetX MNXR100350

51. Glycyl-L-methionine transport via ABC system
   ATP [cytosol] + Glycyl-L-methionine [extracellular space] + H2O [cytosol] -> ADP [cytosol] + Glycyl-L-methionine [cytosol] + H+ [cytosol] + phosphate [cytosol]
   Genes: (HMPREF9406_RS05410 or HMPREF9406_RS07370) or (HMPREF9406_RS07380 or HMPREF9406_RS05420) or (HMPREF9406_RS05415 or HMPREF9406_RS07375) or HMPREF9406_RS07390 or HMPREF9406_RS05350
   MetaNetX MNXR66730

52. Glycyl-L-phenylalanine transport via ABC system
   ATP [cytosol] + Glycylphenylalanine [extracellular space] + H2O [cytosol] -> ADP [cytosol] + Glycylphenylalanine [cytosol] + H+ [cytosol] + phosphate [cytosol]
   Genes: (HMPREF9406_RS05410 or HMPREF9406_RS07370) or (HMPREF9406_RS07380 or HMPREF9406_RS05420) or (HMPREF9406_RS07375 or HMPREF9406_RS05415) or HMPREF9406_RS07390 or HMPREF9406_RS05350
   MetaNetX MNXR29610

53. Glycyl-L-proline transport via ABC system
   ATP [cytosol] + Glycylproline [extracellular space] + H2O [cytosol] -> ADP [cytosol] + Glycylproline [cytosol] + H+ [cytosol] + phosphate [cytosol]
   Genes: (HMPREF9406_RS05410 or HMPREF9406_RS07370) or (HMPREF9406_RS07380 or HMPREF9406_RS05420) or (HMPREF9406_RS07375 or HMPREF9406_RS05415) or HMPREF9406_RS07390 or HMPREF9406_RS05350
   MetaNetX MNXR27780

54. Glycyl-L-tyrosine transport via ABC system
   ATP [cytosol] + Glycyl-L-tyrosine [extracellular space] + H2O [cytosol] -> ADP [cytosol] + Glycyl-L-tyrosine [cytosol] + H+ [cytosol] + phosphate [cytosol]
   Genes: (HMPREF9406_RS07370 or HMPREF9406_RS05410) or (HMPREF9406_RS07380 or HMPREF9406_RS05420) or (HMPREF9406_RS05415 or HMPREF9406_RS07375) or HMPREF9406_RS07390 or HMPREF9406_RS05350
   MetaNetX MNXR29611

55. H2O Transport via Diffusion
   H2O [extracellular space] <-> H2O [cytosol]
   MetaNetX MNXR98641

56. Heme transport via ABC system, EC 3.6.3.41
   ATP [cytosol] + H2O [cytosol] + Protoheme [extracellular space] -> ADP [cytosol] + H+ [cytosol] + Protoheme [cytosol] + phosphate [cytosol]
   MetaNetX MNXR76153

57. Mercury (Hg+2) ABC transporter
   ATP [cytosol] + H2O [cytosol] + Hg2+ [cytosol] -> ADP [cytosol] + H+ [cytosol] + Hg2+ [extracellular space] + phosphate [cytosol]
   Genes: HMPREF9406_RS14055 or HMPREF9406_RS06955
   MetaNetX MNXR2956

58. Hypoxanthine Transport
   Hypoxanthine [extracellular space] <-> Hypoxanthine [cytosol]
   Genes: HMPREF9406_RS16735 or HMPREF9406_RS06875
   MetaNetX MNXR100749

59. L-isoleucine transport via ABC system
   ATP [cytosol] + H2O [cytosol] + L-isoleucine [extracellular space] -> ADP [cytosol] + H+ [cytosol] + L-isoleucine [cytosol] + phosphate [cytosol]
   Genes: HMPREF9406_RS05435 or HMPREF9406_RS05455 or HMPREF9406_RS05445 or (HMPREF9406_RS05440 or HMPREF9406_RS15010) or HMPREF9406_RS05450
   MetaNetX MNXR3094

60. L-isoleucine reversible transport via proton symport
   H+ [extracellular space] + L-isoleucine [extracellular space] <-> H+ [cytosol] + L-isoleucine [cytosol]
   Genes: HMPREF9406_RS00995 or (HMPREF9406_RS14300 or HMPREF9406_RS14295)
   MetaNetX MNXR3095

61. L-leucine transport via ABC system
   ATP [cytosol] + H2O [cytosol] + L-leucine [extracellular space] -> ADP [cytosol] + H+ [cytosol] + L-leucine [cytosol] + phosphate [cytosol]
   Genes: HMPREF9406_RS05435 or HMPREF9406_RS05455 or HMPREF9406_RS05445 or (HMPREF9406_RS15010 or HMPREF9406_RS05440) or HMPREF9406_RS05450
   MetaNetX MNXR3222

62. L-leucine reversible transport via proton symport
   H+ [extracellular space] + L-leucine [extracellular space] <-> H+ [cytosol] + L-leucine [cytosol]
   Genes: HMPREF9406_RS00995 or (HMPREF9406_RS14295 or HMPREF9406_RS14300)
   MetaNetX MNXR3223

63. L-lysine reversible transport via proton symport
   H+ [extracellular space] + L-lysine [extracellular space] <-> H+ [cytosol] + L-lysine [cytosol]
   MetaNetX MNXR3355

64. maltose transport via ABC system, EC 3.6.3.19
   ATP [cytosol] + H2O [cytosol] + Maltose [extracellular space] -> ADP [cytosol] + H+ [cytosol] + Maltose [cytosol] + phosphate [cytosol]
   Genes: (unknown gene and HMPREF9406_RS09890 and unknown gene) or (HMPREF9406_RS14190 or HMPREF9406_RS13895)
   MetaNetX MNXR3403

65. maltose transport via PEP:Pyr PTS
   Maltose [extracellular space] + Phosphoenolpyruvate [cytosol] -> Maltose 6-phosphate [cytosol] + Pyruvate [cytosol]
   Genes: unknown gene and (HMPREF9406_RS17320 or HMPREF9406_RS11980) and (HMPREF9406_RS17320 or HMPREF9406_RS11980) and HMPREF9406_RS07360
   MetaNetX MNXR3404

66. D-mannose transport via PEP:Pyr PTS
   D-Mannose [extracellular space] + Phosphoenolpyruvate [cytosol] -> D-Mannose 6-phosphate [cytosol] + Pyruvate [cytosol]
   Genes: (HMPREF9406_RS19910 or HMPREF9406_RS12900 or HMPREF9406_RS14660 or HMPREF9406_RS12470 or HMPREF9406_RS14130 or HMPREF9406_RS17410 or HMPREF9406_RS14805 or HMPREF9406_RS08450 or HMPREF9406_RS00490 or HMPREF9406_RS00390 or HMPREF9406_RS12165 or HMPREF9406_RS12560 or HMPREF9406_RS03515 or HMPREF9406_RS16275 or HMPREF9406_RS03420 or HMPREF9406_RS14910 or HMPREF9406_RS19800 or HMPREF9406_RS15625 or HMPREF9406_RS08650 or HMPREF9406_RS10685 or HMPREF9406_RS02200 or HMPREF9406_RS09210 or HMPREF9406_RS12400) or ((HMPREF9406_RS19815 or HMPREF9406_RS03440 or HMPREF9406_RS14150 or HMPREF9406_RS12485 or HMPREF9406_RS12575 or HMPREF9406_RS14670 or HMPREF9406_RS17230 or HMPREF9406_RS10480 or HMPREF9406_RS14800 or HMPREF9406_RS17425 or HMPREF9406_RS12180 or HMPREF9406_RS03525 or HMPREF9406_RS00505 or HMPREF9406_RS14405 or HMPREF9406_RS08275 or HMPREF9406_RS17420 or HMPREF9406_RS12175 or HMPREF9406_RS14920 or HMPREF9406_RS11910 or HMPREF9406_RS10490 or HMPREF9406_RS16295 or HMPREF9406_RS14675 or HMPREF9406_RS08460 or HMPREF9406_RS15645 or HMPREF9406_RS08465) and unknown gene and (HMPREF9406_RS14810 or HMPREF9406_RS03520 or HMPREF9406_RS16900 or HMPREF9406_RS12565 or HMPREF9406_RS14135 or HMPREF9406_RS09215 or HMPREF9406_RS12475 or HMPREF9406_RS15630 or HMPREF9406_RS10480 or HMPREF9406_RS12895 or HMPREF9406_RS00495 or HMPREF9406_RS14915 or HMPREF9406_RS00385 or HMPREF9406_RS08455 or HMPREF9406_RS08655 or HMPREF9406_RS19805 or HMPREF9406_RS14425 or HMPREF9406_RS19905 or HMPREF9406_RS16280 or HMPREF9406_RS10490 or HMPREF9406_RS03425 or HMPREF9406_RS12170) and (HMPREF9406_RS08460 or HMPREF9406_RS03430 or HMPREF9406_RS00500 or HMPREF9406_RS19900 or HMPREF9406_RS17420 or HMPREF9406_RS12175 or HMPREF9406_RS02170 or HMPREF9406_RS10490 or HMPREF9406_RS17225 or HMPREF9406_RS14670 or HMPREF9406_RS17230 or HMPREF9406_RS19810 or HMPREF9406_RS12410 or HMPREF9406_RS17425 or HMPREF9406_RS13250 or HMPREF9406_RS10480 or HMPREF9406_RS03525 or HMPREF9406_RS09220 or HMPREF9406_RS08660 or HMPREF9406_RS15635 or HMPREF9406_RS12570 or HMPREF9406_RS12480) and HMPREF9406_RS07360)
   MetaNetX MNXR3429

67. L-methionyl-L-alanine transport via ABC system
   ATP [cytosol] + H2O [cytosol] + L-methionyl-L-alanine [extracellular space] -> ADP [cytosol] + H+ [cytosol] + L-methionyl-L-alanine [cytosol] + phosphate [cytosol]
   Genes: (HMPREF9406_RS05410 or HMPREF9406_RS07370) or (HMPREF9406_RS07380 or HMPREF9406_RS05420) or (HMPREF9406_RS07375 or HMPREF9406_RS05415) or HMPREF9406_RS07390 or HMPREF9406_RS05350
   MetaNetX MNXR79907

68. D-methionine transport via ABC system
   ATP [cytosol] + H2O [cytosol] + D-Methionine [extracellular space] -> ADP [cytosol] + H+ [cytosol] + D-Methionine [cytosol] + phosphate [cytosol]
   Genes: unknown gene and HMPREF9406_RS02065 and HMPREF9406_RS02060
   MetaNetX MNXR3489

69. L-methionine S-oxide transport via ABC system
   ATP [cytosol] + H2O [cytosol] + L-Methionine Sulfoxide [extracellular space] -> ADP [cytosol] + H+ [cytosol] + L-Methionine Sulfoxide [cytosol] + phosphate [cytosol]
   Genes: HMPREF9406_RS02060 and HMPREF9406_RS02065 and unknown gene
   MetaNetX MNXR3496

70. L-methionine R-oxide transport via ABC system
   ATP [cytosol] + H2O [cytosol] + L-methionine-R-sulfoxide [extracellular space] -> ADP [cytosol] + H+ [cytosol] + L-methionine-R-sulfoxide [cytosol] + phosphate [cytosol]
   Genes: HMPREF9406_RS02060 and HMPREF9406_RS02065 and unknown gene
   MetaNetX MNXR27805

71. L-methionine transport via ABC system
   ATP [cytosol] + H2O [cytosol] + L-methionine [extracellular space] -> ADP [cytosol] + H+ [cytosol] + L-methionine [cytosol] + phosphate [cytosol]
   Genes: unknown gene and HMPREF9406_RS02065 and HMPREF9406_RS02060
   MetaNetX MNXR3503

72. Menaquinone secretion (menaquinone 7)
   Menaquinone 7 [extracellular space] -> Menaquinone 7 [cytosol]
   MetaNetX MNXR80882

73. mannitol transport via PEP:Pyr PTS
   D-Mannitol [extracellular space] + Phosphoenolpyruvate [cytosol] -> D-Mannitol 1-phosphate [cytosol] + Pyruvate [cytosol]
   Genes: (HMPREF9406_RS04340 or HMPREF9406_RS07630) and (HMPREF9406_RS12835 or HMPREF9406_RS12795 or HMPREF9406_RS12960 or HMPREF9406_RS07620 or HMPREF9406_RS04330) and unknown gene and (HMPREF9406_RS07630 or HMPREF9406_RS04340) and HMPREF9406_RS07360
   MetaNetX MNXR38088

74. manganese transport in via proton symport
   H+ [extracellular space] + Mn2+ [extracellular space] -> H+ [cytosol] + Mn2+ [cytosol]
   MetaNetX MNXR69476

75. Transport of Ammonium ion, EC 3.2.1.18
   Ammonium [extracellular space] <-> Ammonium [cytosol]
   MetaNetX MNXR82602

76. NMN permease
   NMN [extracellular space] -> NMN [cytosol]
   Genes: HMPREF9406_RS04790
   MetaNetX MNXR3830

77. nitrate transport via ABC system
   ATP [cytosol] + H2O [cytosol] + Nitrate [extracellular space] -> ADP [cytosol] + H+ [cytosol] + Nitrate [cytosol] + phosphate [cytosol]
   Genes: HMPREF9406_RS11060
   MetaNetX MNXR19979

78. O2 transport in via diffusion
   O2 [extracellular space] -> O2 [cytosol]

79. Lead (Pb+2) ABC transporter
   ATP [cytosol] + H2O [cytosol] + Lead [cytosol] -> ADP [cytosol] + H+ [cytosol] + Lead [extracellular space] + phosphate [cytosol]
   Genes: HMPREF9406_RS14055 or HMPREF9406_RS06955
   MetaNetX MNXR94339

80. L-phenylalanine reversible transport via proton symport
   H+ [extracellular space] + L-phenylalanine [extracellular space] <-> H+ [cytosol] + L-phenylalanine [cytosol]
   MetaNetX MNXR29122

81. phosphate transport via ABC system, EC 3.6.3.27
   ATP [cytosol] + H2O [cytosol] + phosphate [extracellular space] -> ADP [cytosol] + H+ [cytosol] + 2 phosphate [cytosol]
   Genes: HMPREF9406_RS01590 and HMPREF9406_RS01585 and HMPREF9406_RS01580 and (HMPREF9406_RS01575 or HMPREF9406_RS12680)
   MetaNetX MNXR4293

82. PIt7ir
   3 Sodium [extracellular space] + phosphate [extracellular space] -> 3 Sodium [cytosol] + phosphate [cytosol]
   Genes: HMPREF9406_RS05970 or HMPREF9406_RS05975 or HMPREF9406_RS01600

83. Pantothenate sodium symporter
   Sodium [extracellular space] + (R)-Pantothenate [extracellular space] -> Sodium [cytosol] + (R)-Pantothenate [cytosol]
   MetaNetX MNXR103054

84. 3-phenylpropionate transport via proton symport, reversible
   H+ [extracellular space] + Phenylpropanoate [extracellular space] <-> H+ [cytosol] + Phenylpropanoate [cytosol]
   Genes: HMPREF9406_RS19200
   MetaNetX MNXR4411

85. L-proline transport via ABC system
   ATP [cytosol] + H2O [cytosol] + L-proline [extracellular space] -> ADP [cytosol] + H+ [cytosol] + phosphate [cytosol] + L-proline [cytosol]
   Genes: (HMPREF9406_RS02975 or HMPREF9406_RS13210 or HMPREF9406_RS16365) or HMPREF9406_RS02970
   MetaNetX MNXR4453

86. Putrescine-ABC transport, EC 3.6.3.31
   ATP [cytosol] + H2O [cytosol] + Putrescine [extracellular space] -> ADP [cytosol] + H+ [cytosol] + phosphate [cytosol] + Putrescine [cytosol]
   Genes: HMPREF9406_RS09855 and HMPREF9406_RS09860 and unknown gene and HMPREF9406_RS09850 and unknown genes
   MetaNetX MNXR29076

87. riboflavin transport in via proton symport reversible
   H+ [extracellular space] + Riboflavin [extracellular space] <-> H+ [cytosol] + Riboflavin [cytosol]
   Genes: HMPREF9406_RS12145 or HMPREF9406_RS11870
   MetaNetX MNXR4624

88. salicin transport via PEP:Pyr PTS
   Phosphoenolpyruvate [cytosol] + Salicin [extracellular space] -> Pyruvate [cytosol] + Salicin 6-phosphate [cytosol]
   Genes: HMPREF9406_RS07360 and (HMPREF9406_RS08615 or HMPREF9406_RS10825 or HMPREF9406_RS00445 or HMPREF9406_RS00720) and unknown gene and (HMPREF9406_RS00720 or HMPREF9406_RS10825 or HMPREF9406_RS08615 or HMPREF9406_RS00445) and (HMPREF9406_RS00720 or HMPREF9406_RS00445 or HMPREF9406_RS10825 or HMPREF9406_RS08615)
   MetaNetX MNXR55898

89. D sorbitol transport via PEPPyr PTS
   Phosphoenolpyruvate [cytosol] + D-glucitol [extracellular space] -> Pyruvate [cytosol] + D-Sorbitol 6-phosphate [cytosol]
   Genes: HMPREF9406_RS07360 and (HMPREF9406_RS15250 or HMPREF9406_RS08395) and (HMPREF9406_RS08400 or HMPREF9406_RS08405 or HMPREF9406_RS15245 or HMPREF9406_RS15225) and unknown gene and (HMPREF9406_RS15220 or HMPREF9406_RS15240)
   MetaNetX MNXR4785

90. sulfate transport in via proton symport
   H+ [extracellular space] + sulfate [extracellular space] <-> H+ [cytosol] + sulfate [cytosol]
   MetaNetX MNXR4870

91. spermidine transport via ABC system, EC 3.6.3.31
   ATP [cytosol] + H2O [cytosol] + Spermidine [extracellular space] -> ADP [cytosol] + H+ [cytosol] + phosphate [cytosol] + Spermidine [cytosol]
   Genes: unknown gene and HMPREF9406_RS09850 and unknown gene and HMPREF9406_RS09855 and HMPREF9406_RS09860 and unknown genes
   MetaNetX MNXR29075

92. succinate transport via proton symport
   H+ [extracellular space] + Succinate [extracellular space] <-> H+ [cytosol] + Succinate [cytosol]
   MetaNetX MNXR4949

93. sucrose transport via PEP:Pyr PTS, EC 2.7.1.69
   Phosphoenolpyruvate [cytosol] + Sucrose [extracellular space] -> Pyruvate [cytosol] + Sucrose 6-phosphate [cytosol]
   Genes: unknown genes and HMPREF9406_RS07360
   MetaNetX MNXR4963

94. taurine transport via ABC system, EC 3.6.3.36
   ATP [cytosol] + H2O [cytosol] + Taurine [extracellular space] -> ADP [cytosol] + H+ [cytosol] + phosphate [cytosol] + Taurine [cytosol]
   Genes: HMPREF9406_RS11060
   MetaNetX MNXR4988

95. thiamine transport via ABC system
   ATP [cytosol] + H2O [cytosol] + Thiamin [extracellular space] -> ADP [cytosol] + H+ [cytosol] + phosphate [cytosol] + Thiamin [cytosol]
   Genes: HMPREF9406_RS12040 and unknown genes
   MetaNetX MNXR5051

96. trehalose transport via PEP:Pyr PTS, EC 2.7.1.69
   Phosphoenolpyruvate [cytosol] + Trehalose [extracellular space] -> Pyruvate [cytosol] + alpha,alpha-Trehalose 6-phosphate [cytosol]
   Genes: unknown genes and HMPREF9406_RS07360 and unknown gene
   MetaNetX MNXR5126

97. L-tyrosine reversible transport via proton symport
   H+ [extracellular space] + L-tyrosine [extracellular space] <-> H+ [cytosol] + L-tyrosine [cytosol]
   MetaNetX MNXR5180

98. uracil transport in via proton symport reversible
   H+ [extracellular space] + uracil [extracellular space] <-> H+ [cytosol] + uracil [cytosol]
   Genes: HMPREF9406_RS02920
   MetaNetX MNXR5294

99. L-valine transport via ABC system
   ATP [cytosol] + H2O [cytosol] + L-valine [extracellular space] -> ADP [cytosol] + H+ [cytosol] + phosphate [cytosol] + L-valine [cytosol]
   Genes: HMPREF9406_RS05435 or HMPREF9406_RS05455 or HMPREF9406_RS05445 or (HMPREF9406_RS05440 or HMPREF9406_RS15010) or HMPREF9406_RS05450
   MetaNetX MNXR5322

100. L-valine reversible transport via proton symport
   H+ [extracellular space] + L-valine [extracellular space] <-> H+ [cytosol] + L-valine [cytosol]
   Genes: HMPREF9406_RS00995 or (HMPREF9406_RS14295 or HMPREF9406_RS14300)
   MetaNetX MNXR5323

101. zinc transport via ABC system, EC 3.6.3.5
   ATP [cytosol] + H2O [cytosol] + Zinc [extracellular space] -> ADP [cytosol] + H+ [cytosol] + phosphate [cytosol] + Zinc [cytosol]
   Genes: unknown genes and HMPREF9406_RS11175
   MetaNetX MNXR5385

102. Major Facilitator(MFS) TCDB:2.A.1.14.6
   Chloride [extracellular space] <-> Chloride [cytosol]
   Genes: HMPREF9406_RS09725
   MetaNetX MNXR1218

103. 7-Aminoclonazepam transport, reversible, hypothetical reaction
   7-Aminoclonazepam [extracellular space] <-> 7-Aminoclonazepam [cytosol]

104. 7-Amino Nitrozepam transport, reversible, hypothetical reaction
   7-Amino Nitrozepam [extracellular space] <-> 7-Amino Nitrozepam [cytosol]

105. Chloramphenicol transport, reversible, hypothetical reaction
   Chloramphenicol [extracellular space] <-> Chloramphenicol [cytosol]

106. Clonazepam transport, reversible, hypothetical reaction
   Clonazepam [extracellular space] <-> Clonazepam [cytosol]

107. Nitrosochloramphenicol transport, reversible, hypothetical reaction
   Nitrosochloramphenicol [extracellular space] <-> Nitrosochloramphenicol [cytosol]

108. Nitrazepam transport, reversible, hypothetical reaction
   Nitrazepam, Benzalin, Neozepam [extracellular space] <-> Nitrazepam, Benzalin, Neozepam [cytosol]

109. Copper transport via ABC system, EC 3.6.3.4
   ATP [cytosol] + Cu2+ [extracellular space] + H2O [cytosol] -> ADP [cytosol] + Cu2+ [cytosol] + H+ [cytosol] + phosphate [cytosol]
   Genes: HMPREF9406_RS06955 or HMPREF9406_RS14055
   MetaNetX MNXR19990

110. Copper export via ATPase, EC 3.6.3, 3.6.3.4
   ATP [cytosol] + Cu2+ [cytosol] + H2O [cytosol] -> ADP [cytosol] + Cu2+ [extracellular space] + H+ [cytosol] + phosphate [cytosol]
   Genes: HMPREF9406_RS14055 or HMPREF9406_RS06955
   MetaNetX MNXR19990

111. H+/K+ Gastric/Non-Gastric P-ATPase And ABC ATPase, EC 3.6.3.10, 3.6.3.12
   ATP [cytosol] + H2O [cytosol] + potassium [extracellular space] -> ADP [cytosol] + H+ [extracellular space] + potassium [cytosol] + phosphate [cytosol]
   Genes: HMPREF9406_RS02520 or HMPREF9406_RS02525 or HMPREF9406_RS02515
   MetaNetX MNXR100657

112. potassium transport via uniport reversible (facilitated diffusion)
   potassium [extracellular space] <-> potassium [cytosol]
   MetaNetX MNXR3189

113. potassium proton antiporter irreversible
   H+ [extracellular space] + potassium [cytosol] -> H+ [cytosol] + potassium [extracellular space]
   Genes: HMPREF9406_RS05955 or HMPREF9406_RS02540 or (HMPREF9406_RS02545 or HMPREF9406_RS02550 or HMPREF9406_RS05950)

114. magnesium transport via ABC system, EC 3.6.3.2
   ATP [cytosol] + H2O [cytosol] + magnesium [extracellular space] -> ADP [cytosol] + H+ [cytosol] + magnesium [cytosol] + phosphate [cytosol]
   MetaNetX MNXR3513

115. magnesium transport in/out via permease (no H+)
   magnesium [cytosol] <-> magnesium [extracellular space]
   Genes: HMPREF9406_RS02465
   MetaNetX MNXR3516

116. D-ribose transport out via ABC system
   ATP [cytosol] + H2O [cytosol] + D-ribose [cytosol] -> ADP [cytosol] + H+ [cytosol] + phosphate [cytosol] + D-ribose [extracellular space]
   Genes: unknown genes and HMPREF9406_RS18785 and unknown gene
   MetaNetX MNXR69860

117. D-ribose transport via ABC system, EC 3.6.3.17
   ATP [cytosol] + H2O [cytosol] + D-ribose [extracellular space] -> ADP [cytosol] + H+ [cytosol] + phosphate [cytosol] + D-ribose [cytosol]
   Genes: unknown genes and HMPREF9406_RS18785 and unknown gene
   MetaNetX MNXR69860

Genes: HMPREF9406_RS07360, HMPREF9406_RS08535, HMPREF9406_RS05410, HMPREF9406_RS07370, HMPREF9406_RS07380, HMPREF9406_RS05420, HMPREF9406_RS07375, HMPREF9406_RS05415, HMPREF9406_RS07390, HMPREF9406_RS05350, HMPREF9406_RS16520, HMPREF9406_RS00720, HMPREF9406_RS08615, HMPREF9406_RS10825, HMPREF9406_RS00445, HMPREF9406_RS09890, HMPREF9406_RS13895, HMPREF9406_RS14190, HMPREF9406_RS07510, HMPREF9406_RS06955, HMPREF9406_RS14055, HMPREF9406_RS05365, HMPREF9406_RS04290, HMPREF9406_RS11400, HMPREF9406_RS08670, HMPREF9406_RS07950, HMPREF9406_RS17285, HMPREF9406_RS08770, HMPREF9406_RS13145, HMPREF9406_RS04950, HMPREF9406_RS15500, HMPREF9406_RS08725, HMPREF9406_RS15115, HMPREF9406_RS18210, HMPREF9406_RS17995, HMPREF9406_RS12980, HMPREF9406_RS16555, HMPREF9406_RS12655, HMPREF9406_RS08720, HMPREF9406_RS15505, HMPREF9406_RS18215, HMPREF9406_RS04305, HMPREF9406_RS05360, HMPREF9406_RS04280, HMPREF9406_RS08760, HMPREF9406_RS17295, HMPREF9406_RS04945, HMPREF9406_RS08805, HMPREF9406_RS12975, HMPREF9406_RS18000, HMPREF9406_RS07955, HMPREF9406_RS07945, HMPREF9406_RS08775, HMPREF9406_RS08810, HMPREF9406_RS04955, HMPREF9406_RS17990, HMPREF9406_RS11395, HMPREF9406_RS15120, HMPREF9406_RS17290, HMPREF9406_RS04295, HMPREF9406_RS16545, HMPREF9406_RS08730, HMPREF9406_RS12985, HMPREF9406_RS15495, HMPREF9406_RS02465, HMPREF9406_RS03915, HMPREF9406_RS12765, HMPREF9406_RS11260, HMPREF9406_RS12760, HMPREF9406_RS03920, HMPREF9406_RS18785, HMPREF9406_RS03530, HMPREF9406_RS03155, HMPREF9406_RS03840, HMPREF9406_RS02125, HMPREF9406_RS08055, HMPREF9406_RS05340, HMPREF9406_RS08060, HMPREF9406_RS13120, HMPREF9406_RS12235, HMPREF9406_RS05000, HMPREF9406_RS17700, HMPREF9406_RS10485, HMPREF9406_RS13115, HMPREF9406_RS12240, HMPREF9406_RS05335, HMPREF9406_RS05330, HMPREF9406_RS04990, HMPREF9406_RS04995, HMPREF9406_RS16985, HMPREF9406_RS09015, HMPREF9406_RS04815, HMPREF9406_RS09420, HMPREF9406_RS09005, HMPREF9406_RS09010, HMPREF9406_RS09425, HMPREF9406_RS07880, HMPREF9406_RS12720, HMPREF9406_RS07875, HMPREF9406_RS04805, HMPREF9406_RS09430, HMPREF9406_RS09000, HMPREF9406_RS17330, HMPREF9406_RS04225, HMPREF9406_RS03505, HMPREF9406_RS17320, HMPREF9406_RS11980, HMPREF9406_RS03480, HMPREF9406_RS16365, HMPREF9406_RS13210, HMPREF9406_RS02975, HMPREF9406_RS02970, HMPREF9406_RS14315, HMPREF9406_RS13390, HMPREF9406_RS02520, HMPREF9406_RS02525, HMPREF9406_RS02515, HMPREF9406_RS16735, HMPREF9406_RS06875, HMPREF9406_RS05435, HMPREF9406_RS05455, HMPREF9406_RS05445, HMPREF9406_RS05440, HMPREF9406_RS15010, HMPREF9406_RS05450, HMPREF9406_RS00995, HMPREF9406_RS14300, HMPREF9406_RS14295, HMPREF9406_RS05955, HMPREF9406_RS02540, HMPREF9406_RS02545, HMPREF9406_RS02550, HMPREF9406_RS05950, HMPREF9406_RS19910, HMPREF9406_RS12900, HMPREF9406_RS14660, HMPREF9406_RS12470, HMPREF9406_RS14130, HMPREF9406_RS17410, HMPREF9406_RS14805, HMPREF9406_RS08450, HMPREF9406_RS00490, HMPREF9406_RS00390, HMPREF9406_RS12165, HMPREF9406_RS12560, HMPREF9406_RS03515, HMPREF9406_RS16275, HMPREF9406_RS03420, HMPREF9406_RS14910, HMPREF9406_RS19800, HMPREF9406_RS15625, HMPREF9406_RS08650, HMPREF9406_RS10685, HMPREF9406_RS02200, HMPREF9406_RS09210, HMPREF9406_RS12400, HMPREF9406_RS19815, HMPREF9406_RS03440, HMPREF9406_RS14150, HMPREF9406_RS12485, HMPREF9406_RS12575, HMPREF9406_RS14670, HMPREF9406_RS17230, HMPREF9406_RS10480, HMPREF9406_RS14800, HMPREF9406_RS17425, HMPREF9406_RS12180, HMPREF9406_RS03525, HMPREF9406_RS00505, HMPREF9406_RS14405, HMPREF9406_RS08275, HMPREF9406_RS17420, HMPREF9406_RS12175, HMPREF9406_RS14920, HMPREF9406_RS11910, HMPREF9406_RS10490, HMPREF9406_RS16295, HMPREF9406_RS14675, HMPREF9406_RS08460, HMPREF9406_RS15645, HMPREF9406_RS08465, HMPREF9406_RS14810, HMPREF9406_RS03520, HMPREF9406_RS16900, HMPREF9406_RS12565, HMPREF9406_RS14135, HMPREF9406_RS09215, HMPREF9406_RS12475, HMPREF9406_RS15630, HMPREF9406_RS12895, HMPREF9406_RS00495, HMPREF9406_RS14915, HMPREF9406_RS00385, HMPREF9406_RS08455, HMPREF9406_RS08655, HMPREF9406_RS19805, HMPREF9406_RS14425, HMPREF9406_RS19905, HMPREF9406_RS16280, HMPREF9406_RS03425, HMPREF9406_RS12170, HMPREF9406_RS03430, HMPREF9406_RS00500, HMPREF9406_RS19900, HMPREF9406_RS02170, HMPREF9406_RS17225, HMPREF9406_RS19810, HMPREF9406_RS12410, HMPREF9406_RS13250, HMPREF9406_RS09220, HMPREF9406_RS08660, HMPREF9406_RS15635, HMPREF9406_RS12570, HMPREF9406_RS12480, HMPREF9406_RS02065, HMPREF9406_RS02060, HMPREF9406_RS04340, HMPREF9406_RS07630, HMPREF9406_RS12835, HMPREF9406_RS12795, HMPREF9406_RS12960, HMPREF9406_RS07620, HMPREF9406_RS04330, HMPREF9406_RS04790, HMPREF9406_RS11060, HMPREF9406_RS01590, HMPREF9406_RS01585, HMPREF9406_RS01580, HMPREF9406_RS01575, HMPREF9406_RS12680, HMPREF9406_RS05970, HMPREF9406_RS05975, HMPREF9406_RS01600, HMPREF9406_RS19200, HMPREF9406_RS09855, HMPREF9406_RS09860, HMPREF9406_RS09850, HMPREF9406_RS12145, HMPREF9406_RS11870, HMPREF9406_RS15250, HMPREF9406_RS08395, HMPREF9406_RS08400, HMPREF9406_RS08405, HMPREF9406_RS15245, HMPREF9406_RS15225, HMPREF9406_RS15220, HMPREF9406_RS15240, HMPREF9406_RS12040, HMPREF9406_RS02920, HMPREF9406_RS11175, HMPREF9406_RS09725

Subsystem: Transport, extracellular